Citrate cycle (TCA cycle) in Secundilactobacillus paracollinoides DSM 15502 = JCM 11969
Subsystem of Lactobacillus paracollinoides DSM 15502 = JCM 11969 (Tjmoutinho/Lactobacillus), a genome-scale metabolic model of Secundilactobacillus paracollinoides DSM 15502 = JCM 11969. It holds 6 reactions and 5 genes.
The model file names no subsystems; reactions are grouped by the subsystem or pathway that their identifiers have in BiGG, VMH, KEGG or MetaCyc, so a group may be only a fragment of its pathway.

reaction | equation | compartment | EC | gene rule | PMID
rxn00799_c: (S)-malate hydro-lyase (fumarate-forming) | L-Malate <-> H2O + Fumarate | cytosol | 4.2.1.2 | 1423785_._4_._peg_._3192 | -
rxn01387_c: Isocitrate:NADP+ oxidoreductase (decarboxylating) | NADP + Isocitrate <-> NADPH + H+ + Oxalosuccinate | cytosol | 1.1.1.42 | 1423785_._4_._peg_._3257 | -
rxn00199_c: oxalosuccinate carboxy-lyase (2-oxoglutarate-forming) | H+ + Oxalosuccinate -> CO2 + 2-Oxoglutarate | cytosol | 1.1.1.42, 4.1.1.- | 1423785_._4_._peg_._3257 | -
rxn01388_c: isocitrate hydro-lyase (cis-aconitate-forming) | Isocitrate <-> H2O + cis-Aconitate | cytosol | 4.2.1.3 | 1423785_._4_._peg_._3259 | -
rxn00974_c: citrate hydro-lyase (cis-aconitate-forming) | Citrate <-> H2O + cis-Aconitate | cytosol | 4.2.1.3, 4.2.1.4 | 1423785_._4_._peg_._3259 | -
rxn00256_c: acetyl-CoA:oxaloacetate C-acetyltransferase (thioester-hydrolysing) | H2O + Acetyl-CoA + Oxaloacetate -> CoA + H+ + Citrate | cytosol | 2.3.3.1, 2.3.3.16, 2.3.3.3 | 1423785_._4_._peg_._3258 or 1423785_._4_._peg_._1616 | -